Path2Models BMID000000142832: Glutathione metabolism
Organism: Cyanobacterium aponinum (strain PCC 10605)
14 reactions and 13 genes.
The model assigns no subsystems; reactions are grouped by the KEGG pathway of their KEGG reaction, so a group may be only a fragment of its pathway. Arrows are two-way because the pipeline did not curate directions.

- CO(2) + D-ribulose 5-phosphate(2-) + NADPH <=> 6-phosphonatooxy-D-gluconate + NADP(+) in the intracellular. 6-phospho-D-gluconate:NADP+ 2-oxidoreductase (decarboxylating) (EC 1.1.1.-, 1.1.1.44), encoded by Cyan10605_0632. KEGG R01528.
- H(+) + 6-O-phosphono-D-glucono-1,5-lactone + NADPH <=> NADP(+) + beta-D-glucose 6-phosphate(2-) in the intracellular. D-glucose-6-phosphate:NADP+ 1-oxidoreductase (EC 1.1.1.49), encoded by Cyan10605_0796. KEGG R00835, R02736.
- CO(2) + 2-oxoglutarate + NADPH <=> NADP(+) + isocitrate(3-) in the intracellular. Isocitrate:NADP+ oxidoreductase (decarboxylating) (EC 1.1.1.42), encoded by Cyan10605_1881. KEGG R00267.
- H(+) + 5'-S-methyl-5'-thioadenosine + spermine(4+) <=> spermidine(3+) + S-adenosylmethioninaminium in the intracellular. S-adenosylmethioninamine:spermidine 3-aminopropyltransferase (EC 2.5.1.16, 2.5.1.22), encoded by Cyan10605_1694. KEGG R02869.
- H(+) + spermidine(3+) + 5'-S-methyl-5'-thioadenosine <=> putrescine + S-adenosylmethioninaminium in the intracellular. S-adenosylmethioninamine:putrescine 3-aminopropyltransferase (EC 2.5.1.16), encoded by Cyan10605_1694. KEGG R01920.
- H(+) + 5'-S-methyl-5'-thioadenosine + aminopropylcadaverine <=> S-adenosylmethioninaminium + cadaverine in the intracellular. S-adenosylmethioninamine:cadaverine 3-aminopropyltransferase (EC 2.5.1.16), encoded by Cyan10605_1694. KEGG R08359.
- H2O + R-S-Glutathione <=> H(+) + R-S-Cysteinylglycine + L-glutamate in the intracellular. (5-Glutamyl)-peptide:amino-acid 5-glutamyltransferase (EC 2.3.2.2), encoded by Cyan10605_2633. KEGG R03916.
- H2O + R-S-Cysteinylglycine <=> S-alkyl-L-cysteine + glycine in the intracellular. R04951 (EC 3.4.11.1, 3.4.11.2, 3.4.11.23, 3.4.13.-), encoded by Cyan10605_0737 or Cyan10605_1593. KEGG R04951.
- H(+) + glutathione + ADP + phosphate <=> glycine + ATP + L-gamma-glutamyl-L-cysteinate(1-) in the intracellular. gamma-L-glutamyl-L-cysteine:glycine ligase (ADP-forming) (EC 6.3.2.3), encoded by Cyan10605_2054. KEGG R00497.
- H2O + L-cysteinylglycine <=> glycine + L-cysteine zwitterion in the intracellular. L-cysteinylglycine dipeptidase (EC 3.4.11.1, 3.4.11.2, 3.4.11.23, 3.4.13.-, 3.4.13.18, 3.4.13.3), encoded by Cyan10605_0737 or Cyan10605_1593. KEGG R00899.
- H2O + glutathione <=> L-cysteinylglycine + L-glutamate in the intracellular. glutathione gamma-glutamylaminopeptidase (EC 2.3.2.2, 3.4.11.4, 3.4.19.13), encoded by Cyan10605_2633. KEGG R00494.
- H(+) + an L-amino acid + glutathione <=> 5-L-glutamyl amino acid + L-cysteinylglycine in the intracellular. glutathione:L-amino-acid 5-glutamyltransferase (EC 2.3.2.2), encoded by Cyan10605_2633. KEGG R01262.
- 2 H2O + ATP + 5-oxo-L-prolinate <=> H(+) + ADP + L-glutamate + phosphate in the intracellular. 5-oxo-L-proline amidohydrolase (ATP-hydrolysing) (EC 3.5.2.9), encoded by Cyan10605_2814. KEGG R00251.
- hexyl group + R-S-Glutathione <=> glutathione + RX in the intracellular. RX:glutathione R-transferase (EC 2.5.1.18), encoded by Cyan10605_0806 or Cyan10605_0866 or Cyan10605_1248 or Cyan10605_1832. KEGG R03522.